Cardiolipin Biosynthesis CL(10:0/a-17:0/21:0/a-21:0) (SMP0179957)

Organism: Homo sapiens
Category: Metabolic

Description:
Cardiolipin (CL) is an important component of the inner mitochondrial membrane where it constitutes about 20% of the total lipid composition. It is essential for the optimal function of numerous enzymes that are involved in mitochondrial energy metabolism (Wikipedia). Cardiolipin biosynthesis occurs mainly in the mitochondria, but there also exists an alternative synthesis route for CDP-diacylglycerol that takes place in the endoplasmic reticulum. This second route may supplement this pathway. All membrane-localized enzymes are coloured dark green in the image. First, dihydroxyacetone phosphate (or glycerone phosphate) from glycolysis is used by the cytosolic enzyme glycerol-3-phosphate dehydrogenase [NAD(+)] to synthesize sn-glycerol 3-phosphate. Second, the mitochondrial outer membrane enzyme glycerol-3-phosphate acyltransferase esterifies an acyl-group to the sn-1 position of sn-glycerol 3-phosphate to form 1-acyl-sn-glycerol 3-phosphate (lysophosphatidic acid or LPA). Third, the enzyme 1-acyl-sn-glycerol-3-phosphate acyltransferase converts LPA into phosphatidic acid (PA or 1,2-diacyl-sn-glycerol 3-phosphate) by esterifying an acyl-group to the sn-2 position of the glycerol backbone. PA is then transferred to the inner mitochondrial membrane to continue cardiolipin synthesis. Fourth, magnesium-dependent phosphatidate cytidylyltransferase catalyzes the conversion of PA into CDP-diacylglycerol. Fifth, CDP-diacylglycerol--glycerol-3-phosphate 3-phosphatidyltransferase synthesizes phosphatidylglycerophosphate (PGP). Sixth, phosphatidylglycerophosphatase and protein-tyrosine phosphatase dephosphorylates PGP to form phosphatidylglycerol (PG). Last, cardiolipin synthase catalyzes the synthesis of cardiolipin by transferring a phosphatidyl group from a second CDP-diacylglycerol to PG. It requires a divalent metal cation cofactor.

References:
PMID 16678169, PMID 21173190, PMID 22409430, PMID 16460752, PMID 24549054, PMID 7772607, PMID 14702039, PMID 17974005